A KEGG organism pathway
Organism: Achromobacter sp. HNDS-1 (Prokaryotes > Bacteria > Betaproteobacteria > Achromobacter)
The steps and any description are KEGG's general ones. This genome's genes are matched to them by orthology.
Only part of this genome's gene assignments is listed here.

## Reaction sequence 1
1. Oxaloacetate + Propanoyl-CoA <=> 2-Methylcitrate. 2-Methylcitrate + CoA <=> Propanoyl-CoA + Oxaloacetate + H2O (R00931, EC 2.3.3.5). Catalysed by 2-methylcitrate synthase: prpC (ABFG95_21740).
2. 2-Methylcitrate => 2-Methyl-trans-aconitate. 2-Methylcitrate <=> 2-Methyl-trans-aconitate + H2O (R11263, EC 4.2.1.117). Catalysed by 2-methylcitrate dehydratase (2-methyl-trans-aconitate forming): acnD (ABFG95_11520).
3. 2-Methyl-trans-aconitate <=> (Z)-But-2-ene-1,2,3-tricarboxylate (R11264, EC 5.3.3.-). Catalysed by 2-methylaconitate isomerase: prpF (ABFG95_11525).
4. (Z)-But-2-ene-1,2,3-tricarboxylate <=> (2S,3R)-3-Hydroxybutane-1,2,3-tricarboxylate. (2S,3R)-3-Hydroxybutane-1,2,3-tricarboxylate <=> (Z)-But-2-ene-1,2,3-tricarboxylate + H2O (R04425, EC 4.2.1.99). Catalysed by aconitate hydratase 2 / 2-methylisocitrate dehydratase: acnB (ABFG95_07750); aconitate hydratase A / 2-methylisocitrate dehydratase: acnA (ABFG95_05050), acnA (ABFG95_09930).
5. (2S,3R)-3-Hydroxybutane-1,2,3-tricarboxylate <=> Succinate. (2S,3R)-3-Hydroxybutane-1,2,3-tricarboxylate <=> Pyruvate + Succinate (R00409, EC 4.1.3.30). Catalysed by isocitrate/methylisocitrate lyase: aceA (ABFG95_07135); methylisocitrate lyase: prpB (ABFG95_21745).
6. Succinate <=> Fumarate. Quinone + Succinate <=> Hydroquinone + Fumarate (R02164, EC 1.3.5.1). Catalysed by succinate dehydrogenase flavoprotein subunit: sdhA (ABFG95_21770); succinate dehydrogenase cytochrome b subunit: sdhC (ABFG95_21760); succinate dehydrogenase membrane anchor subunit: sdhD (ABFG95_21765).
7. Fumarate <=> (S)-Malate. (S)-Malate <=> Fumarate + H2O (R01082, EC 4.2.1.2). Catalysed by fumarate hydratase, class II: fumC (ABFG95_19495).
8. (S)-Malate => Oxaloacetate. (S)-Malate + NAD+ <=> Oxaloacetate + NADH + H+ (R00342, EC 1.1.1.37). Catalysed by malate dehydrogenase: ABFG95_21750. Alternatively: (S)-Malate + Quinone <=> Oxaloacetate + Hydroquinone (R00361, EC 1.1.5.4). Catalysed by malate dehydrogenase (quinone): mqo (ABFG95_28380).

## Reaction sequence 2 (genes listed for only part of it)
1. Glycerone phosphate <=> D-Glyceraldehyde 3-phosphate. D-Glyceraldehyde 3-phosphate <=> Glycerone phosphate (R01015, EC 5.3.1.1). Catalysed by triosephosphate isomerase (TIM): tpiA (ABFG95_20640).
2. D-Glyceraldehyde 3-phosphate <=> 3-Phospho-D-glyceroyl phosphate. D-Glyceraldehyde 3-phosphate + Orthophosphate + NAD+ <=> 3-Phospho-D-glyceroyl phosphate + NADH + H+ (R01061, EC 1.2.1.12). Catalysed by glyceraldehyde 3-phosphate dehydrogenase (phosphorylating): gap (ABFG95_09010).
3. 3-Phospho-D-glyceroyl phosphate <=> 3-Phospho-D-glycerate. Reaction R01512.
4. 3-Phospho-D-glycerate <=> 2-Phospho-D-glycerate. 2-Phospho-D-glycerate <=> 3-Phospho-D-glycerate (R01518, EC 5.4.2.11). Catalysed by 2,3-bisphosphoglycerate-dependent phosphoglycerate mutase: gpmA (ABFG95_13000); 2,3-bisphosphoglycerate-dependent phosphoglycerate mutase: ABFG95_08395.
5. 2-Phospho-D-glycerate <=> Phosphoenolpyruvate. 2-Phospho-D-glycerate <=> Phosphoenolpyruvate + H2O (R00658, EC 4.2.1.11). Catalysed by enolase 1/2/3: eno (ABFG95_01575), eno (ABFG95_21670).
6. Phosphoenolpyruvate => Pyruvate. ATP + Pyruvate <=> ADP + Phosphoenolpyruvate (R00200, EC 2.7.1.40). Catalysed by pyruvate kinase: pyk (ABFG95_19265).

## Reaction sequence 3
1. D-Fructose 6-phosphate + D-Glyceraldehyde 3-phosphate <=> D-Erythrose 4-phosphate + D-Xylulose 5-phosphate (R01067, EC 2.2.1.1). Catalysed by transketolase: ABFG95_04975, tkt (ABFG95_09015).
2. D-Erythrose 4-phosphate + D-Fructose 6-phosphate <=> Sedoheptulose 7-phosphate + D-Glyceraldehyde 3-phosphate. Sedoheptulose 7-phosphate + D-Glyceraldehyde 3-phosphate <=> D-Erythrose 4-phosphate + D-Fructose 6-phosphate (R08575, EC 2.2.1.2). Catalysed by transaldolase: tal (ABFG95_08420); transaldolase / glucose-6-phosphate isomerase: ABFG95_28205.
3. Sedoheptulose 7-phosphate + D-Glyceraldehyde 3-phosphate <=> D-Ribose 5-phosphate + D-Xylulose 5-phosphate (R01641, EC 2.2.1.1). Catalysed by transketolase: ABFG95_04975, tkt.
4. D-Xylulose 5-phosphate <=> D-Ribulose 5-phosphate. D-Ribulose 5-phosphate <=> D-Xylulose 5-phosphate (R01529, EC 5.1.3.1). Catalysed by ribulose-phosphate 3-epimerase: rpe (ABFG95_16645).
5. D-Ribulose 5-phosphate <=> D-Ribose 5-phosphate. D-Ribose 5-phosphate <=> D-Ribulose 5-phosphate (R01056, EC 5.3.1.6). Catalysed by ribose 5-phosphate isomerase A: rpiA (ABFG95_23585).

## Reaction sequence 4
1. Acetyl-CoA + Oxaloacetate <=> Citrate. Citrate + CoA <=> Acetyl-CoA + H2O + Oxaloacetate (R00351, EC 2.3.3.5). Catalysed by 2-methylcitrate synthase: prpC.
2. Citrate => cis-Aconitate. Citrate <=> cis-Aconitate + H2O (R01325, EC 4.2.1.3). Catalysed by aconitate hydratase 2 / 2-methylisocitrate dehydratase: acnB; aconitate hydratase A / 2-methylisocitrate dehydratase: acnA.
3. cis-Aconitate => Isocitrate. Isocitrate <=> cis-Aconitate + H2O (R01900, EC 4.2.1.3). Catalysed by aconitate hydratase 2 / 2-methylisocitrate dehydratase: acnB; aconitate hydratase A / 2-methylisocitrate dehydratase: acnA.
4. Isocitrate => Glyoxylate. Isocitrate <=> Succinate + Glyoxylate (R00479, EC 4.1.3.1). Catalysed by isocitrate/methylisocitrate lyase: aceA.
5. Acetyl-CoA + Glyoxylate <=> (S)-Malate. (S)-Malate + CoA <=> Acetyl-CoA + H2O + Glyoxylate (R00472, EC 2.3.3.9). Catalysed by malate synthase: ABFG95_14190.
6. (S)-Malate <=> Oxaloacetate. Reaction R00342 (ABFG95_21750), as in step 8 of reaction sequence 1.

## Reaction sequence 5
1. 3-Phospho-D-glycerate => 3-Phosphonooxypyruvate. 3-Phospho-D-glycerate + NAD+ <=> 3-Phosphonooxypyruvate + NADH + H+ (R01513, EC 1.1.1.95). Catalysed by D-3-phosphoglycerate dehydrogenase / 2-oxoglutarate reductase: serA (ABFG95_17200).
2. 3-Phosphonooxypyruvate => O-Phospho-L-serine. O-Phospho-L-serine + 2-Oxoglutarate <=> 3-Phosphonooxypyruvate + L-Glutamate (R04173, EC 2.6.1.52). Catalysed by phosphoserine aminotransferase: serC (ABFG95_22130).
3. O-Phospho-L-serine => L-Serine. O-Phospho-L-serine + H2O <=> L-Serine + Orthophosphate (R00582, EC 3.1.3.3). Catalysed by phosphoserine phosphatase: serB (ABFG95_00375), serB (ABFG95_21070).

## Reaction sequence 6 (genes listed for only part of it)
1. CO2 + D-Ribulose 1,5-bisphosphate => 3-Phospho-D-glycerate. Reaction R00024.
2. 3-Phospho-D-glycerate <=> 3-Phospho-D-glyceroyl phosphate. Reaction R01512.
3. 3-Phospho-D-glyceroyl phosphate <=> D-Glyceraldehyde 3-phosphate. Reaction R01061 (gap), as in step 2 of reaction sequence 2.
4. D-Glyceraldehyde 3-phosphate <=> Glycerone phosphate. Reaction R01015 (tpiA), as in step 1 of reaction sequence 2.
5. D-Glyceraldehyde 3-phosphate + Glycerone phosphate <=> D-Fructose 1,6-bisphosphate. D-Fructose 1,6-bisphosphate <=> Glycerone phosphate + D-Glyceraldehyde 3-phosphate (R01068, EC 4.1.2.13). Catalysed by fructose-bisphosphate aldolase, class II: fba (ABFG95_08760).
6. D-Fructose 1,6-bisphosphate => D-Fructose 6-phosphate. Reaction R00762.
7. D-Fructose 6-phosphate + D-Glyceraldehyde 3-phosphate <=> D-Erythrose 4-phosphate + D-Xylulose 5-phosphate. Reaction R01067 (ABFG95_04975, tkt), as in step 1 of reaction sequence 3.
8. D-Erythrose 4-phosphate + Glycerone phosphate => Sedoheptulose 1,7-bisphosphate. Sedoheptulose 1,7-bisphosphate <=> Glycerone phosphate + D-Erythrose 4-phosphate (R01829, EC 4.1.2.13). Catalysed by fructose-bisphosphate aldolase, class II: fba.
9. From the product of step 7: D-Erythrose 4-phosphate + D-Fructose 6-phosphate <=> Sedoheptulose 7-phosphate + D-Glyceraldehyde 3-phosphate. Reaction R08575 (tal, ABFG95_28205), as in step 2 of reaction sequence 3.
10. From the product of step 8: Sedoheptulose 1,7-bisphosphate => Sedoheptulose 7-phosphate. Reaction R01845.
11. Sedoheptulose 7-phosphate + D-Glyceraldehyde 3-phosphate <=> D-Ribose 5-phosphate + D-Xylulose 5-phosphate. Reaction R01641 (ABFG95_04975, tkt), as in step 3 of reaction sequence 3.
12. D-Ribose 5-phosphate <=> D-Ribulose 5-phosphate. Reaction R01056 (rpiA), as in step 5 of reaction sequence 3.
13. From the product of step 11: D-Xylulose 5-phosphate <=> D-Ribulose 5-phosphate. Reaction R01529 (rpe), as in step 4 of reaction sequence 3.
14. D-Ribulose 5-phosphate => D-Ribulose 1,5-bisphosphate. Reaction R01523.

## Reaction sequence 7 (genes listed for only part of it)
1. Acetyl-CoA + Oxaloacetate <=> Citrate. Reaction R00351 (prpC), as in step 1 of reaction sequence 4.
2. Citrate => Isocitrate. Reaction R01325 (acnB, acnA), as in step 2 of reaction sequence 4. Then: Reaction R01900 (acnB, acnA), as in step 3 of reaction sequence 4. Alternatively: Citrate <=> Isocitrate (R01324, EC 4.2.1.3). Catalysed by aconitate hydratase 2 / 2-methylisocitrate dehydratase: acnB; aconitate hydratase A / 2-methylisocitrate dehydratase: acnA.
3. Isocitrate => 2-Oxoglutarate. Reaction R01899 then R00268 or R00267 or R00709.
4. 2-Oxoglutarate + Enzyme N6-(lipoyl)lysine => [Dihydrolipoyllysine-residue succinyltransferase] S-succinyldihydrolipoyllysine. Reaction R00621 then R03316 or R01700.
5. [Dihydrolipoyllysine-residue succinyltransferase] S-succinyldihydrolipoyllysine => Succinyl-CoA + Enzyme N6-(dihydrolipoyl)lysine. Succinyl-CoA + Enzyme N6-(dihydrolipoyl)lysine <=> CoA + [Dihydrolipoyllysine-residue succinyltransferase] S-succinyldihydrolipoyllysine (R02570, EC 2.3.1.61). Catalysed by 2-oxoglutarate dehydrogenase E2 component (dihydrolipoamide succinyltransferase): odhB (ABFG95_21845).
6. Enzyme N6-(dihydrolipoyl)lysine => Enzyme N6-(lipoyl)lysine. Reaction R07618.
7. Succinyl-CoA <=> Succinate. ATP + Succinate + CoA <=> ADP + Orthophosphate + Succinyl-CoA (R00405, EC 6.2.1.5). Catalysed by succinyl-CoA synthetase alpha subunit: sucD (ABFG95_22870); succinyl-CoA synthetase beta subunit: sucC (ABFG95_22865).
8. Succinate <=> Fumarate. Reaction R02164 (sdhA, sdhC, sdhD), as in step 6 of reaction sequence 1.
9. Fumarate <=> (S)-Malate. Reaction R01082 (fumC), as in step 7 of reaction sequence 1.
10. (S)-Malate => Oxaloacetate. Reaction R00342 (ABFG95_21750), as in step 8 of reaction sequence 1. Alternatively: Reaction R00361 (mqo), as in step 8 of reaction sequence 1.

## Reaction sequence 8 (genes listed for only part of it)
1. Glycine + Lipoylprotein <=> [Protein]-S8-aminomethyldihydrolipoyllysine + CO2 (R03425, EC 1.4.4.2). Catalysed by glycine cleavage system P protein (glycine dehydrogenase): gcvP (ABFG95_11205).
2. [Protein]-S8-aminomethyldihydrolipoyllysine + Tetrahydrofolate <=> Dihydrolipoylprotein + 5,10-Methylenetetrahydrofolate + Ammonia (R04125, EC 2.1.2.10). Catalysed by glycine cleavage system T protein (aminomethyltransferase): gcvT (ABFG95_11215).
3. Dihydrolipoylprotein => Lipoylprotein. Reaction R03815.
4. From the substrate of step 2: Glycine + Tetrahydrofolate => Ammonia + 5,10-Methylenetetrahydrofolate. Glycine + Tetrahydrofolate + NAD+ <=> 5,10-Methylenetetrahydrofolate + Ammonia + CO2 + NADH + H+ (R01221, EC 1.4.1.27). Catalysed by glycine cleavage system P protein (glycine dehydrogenase): gcvP; glycine cleavage system T protein (aminomethyltransferase): gcvT; glycine cleavage system H protein: gcvH (ABFG95_11210).

## Reaction sequence 9 (genes listed for only part of it)
1. Phosphoenolpyruvate => Oxaloacetate. Orthophosphate + Oxaloacetate <=> H2O + Phosphoenolpyruvate + CO2 (R00345, EC 4.1.1.31). Catalysed by phosphoenolpyruvate carboxylase: ppc (ABFG95_12560).
2. Oxaloacetate <=> (S)-Malate. Reaction R00343.
3. (S)-Malate <=> Pyruvate + CO2. (S)-Malate + NADP+ <=> Pyruvate + CO2 + NADPH + H+ (R00216, EC 1.1.1.40). Catalysed by malate dehydrogenase (oxaloacetate-decarboxylating)(NADP+): ABFG95_09785, ABFG95_21800.
4. Pyruvate => Phosphoenolpyruvate. Reaction R00206.

## Further reactions
* Acetyl-CoA => Malonyl-CoA. ATP + Acetyl-CoA + HCO3- <=> ADP + Orthophosphate + Malonyl-CoA (R00742, EC 6.4.1.2). Catalysed by acetyl-CoA carboxylase carboxyl transferase subunit beta: accD (ABFG95_21315).
* Crotonoyl-CoA <=> (S)-3-Hydroxybutanoyl-CoA. (S)-3-Hydroxybutanoyl-CoA <=> Crotonoyl-CoA + H2O (R03026, EC 4.2.1.150). Catalysed by short-chain-enoyl-CoA hydratase: ABFG95_08555.
* (S)-3-Hydroxybutanoyl-CoA <=> Acetoacetyl-CoA. (S)-3-Hydroxybutanoyl-CoA + NAD+ <=> Acetoacetyl-CoA + NADH + H+ (R01975, EC 1.1.1.35). Catalysed by 3-hydroxyacyl-CoA dehydrogenase: ABFG95_01610.
* Acetoacetyl-CoA <=> Acetyl-CoA. 2 Acetyl-CoA <=> CoA + Acetoacetyl-CoA (R00238, EC 2.3.1.9). Catalysed by acetyl-CoA C-acetyltransferase: ABFG95_05365, bktB (ABFG95_07340).
* Acetoacetyl-CoA <=> (R)-3-Hydroxybutanoyl-CoA. (R)-3-Hydroxybutanoyl-CoA + NADP+ <=> Acetoacetyl-CoA + NADPH + H+ (R01977, EC 1.1.1.36). Catalysed by acetoacetyl-CoA reductase: phbB (ABFG95_20765).
* alpha-D-Glucose 6-phosphate <=> D-Fructose 6-phosphate (R13199, EC 5.3.1.9). Catalysed by glucose-6-phosphate isomerase: pgi (ABFG95_05255), pgi (ABFG95_10675), pgi (ABFG95_11070); transaldolase / glucose-6-phosphate isomerase: ABFG95_28205.
* Hydrogen peroxide => Oxygen. 2 Hydrogen peroxide <=> Oxygen + 2 H2O (R00009, EC 1.11.1.6). Catalysed by catalase: ABFG95_28240.
* Glycine => L-Serine. 5,10-Methylenetetrahydrofolate + Glycine + H2O <=> Tetrahydrofolate + L-Serine (R00945, EC 2.1.2.1). Catalysed by glycine hydroxymethyltransferase: glyA (ABFG95_18135).
* Acetate => Acetyl-CoA. ATP + Acetate + CoA <=> AMP + Diphosphate + Acetyl-CoA (R00235, EC 6.2.1.1). Catalysed by acetyl-CoA synthetase: acs (ABFG95_21555), ABFG95_21695.
* 10-Formyltetrahydrofolate => 5,10-Methenyltetrahydrofolate. 5,10-Methenyltetrahydrofolate + H2O <=> 10-Formyltetrahydrofolate + H+ (R01655, EC 3.5.4.9). Catalysed by methylenetetrahydrofolate dehydrogenase (NADP+) / methenyltetrahydrofolate cyclohydrolase: folD (ABFG95_26265).
* 5,10-Methenyltetrahydrofolate => 5,10-Methylenetetrahydrofolate. 5,10-Methylenetetrahydrofolate + NADP+ <=> 5,10-Methenyltetrahydrofolate + NADPH (R01220, EC 1.5.1.5). Catalysed by methylenetetrahydrofolate dehydrogenase (NADP+) / methenyltetrahydrofolate cyclohydrolase: folD.
* Propanoyl-CoA => Propenoyl-CoA. Electron-transferring flavoprotein + Propanoyl-CoA <=> Reduced electron-transferring flavoprotein + Propenoyl-CoA (R04432, EC 1.3.8.1). Catalysed by butyryl-CoA dehydrogenase: ABFG95_00670.
* 3-Oxopropanoate => Acetyl-CoA. 3-Oxopropanoate + CoA + NAD+ <=> Acetyl-CoA + CO2 + NADH + H+ (R00705, EC 1.2.1.18, 1.2.1.27). Catalysed by malonate-semialdehyde dehydrogenase (acetylating) / methylmalonate-semialdehyde dehydrogenase: ABFG95_11160.
* 3-Oxopropanoate => Acetyl-CoA. 3-Oxopropanoate + CoA + NADP+ <=> Acetyl-CoA + CO2 + NADPH + H+ (R00706, EC 1.2.1.18). Catalysed by malonate-semialdehyde dehydrogenase (acetylating) / methylmalonate-semialdehyde dehydrogenase: ABFG95_11160.
* L-Serine => O-Acetyl-L-serine. L-Serine + Acetyl-CoA <=> O-Acetyl-L-serine + CoA (R00586, EC 2.3.1.30). Catalysed by serine O-acetyltransferase: epsC (ABFG95_05245).
* Pyruvate => Acetyl-CoA. Pyruvate + CoA + NAD+ <=> Acetyl-CoA + CO2 + NADH + H+ (R00209, EC 1.2.1.104). Catalysed by pyruvate dehydrogenase E1 component: mdeB (ABFG95_21805), aceE (ABFG95_25190), aceE (ABFG95_26280).
* Crotonoyl-CoA => Butanoyl-CoA. Butanoyl-CoA + NAD+ <=> Crotonoyl-CoA + NADH + H+ (R01171, EC 1.3.1.44). Catalysed by enoyl-[acyl-carrier protein] reductase / trans-2-enoyl-CoA reductase (NAD+): fabV (ABFG95_00370).
* Butanoyl-CoA => Crotonoyl-CoA. Butanoyl-CoA + FAD <=> FADH2 + Crotonoyl-CoA (R01175, EC 1.3.8.1). Catalysed by butyryl-CoA dehydrogenase: ABFG95_00670.
* 2-Oxoglutarate => Succinyl-CoA. 2-Oxoglutarate + CoA + NAD+ <=> Succinyl-CoA + CO2 + NADH + H+ (R08549, EC 1.2.1.105). Catalysed by 2-oxoglutarate dehydrogenase E2 component (dihydrolipoamide succinyltransferase): odhB.
* alpha-D-Glucose 6-phosphate <=> beta-D-Fructose 6-phosphate (R02740, EC 5.3.1.9). Catalysed by glucose-6-phosphate isomerase: pgi; transaldolase / glucose-6-phosphate isomerase: ABFG95_28205.
* Formate => CO2. Formate + NAD+ <=> H+ + CO2 + NADH (R00519, EC 1.17.1.9). Catalysed by formate dehydrogenase major subunit: fdhF (ABFG95_09330), fdnG (ABFG95_16525).
* Formaldehyde => Formate. S-Formylglutathione + H2O <=> Formate + Glutathione (R00527, EC 3.1.2.12). Catalysed by S-formylglutathione hydrolase: fghA (ABFG95_15960).
* Formamide => Formate + Ammonia. Formamide + H2O <=> Formate + Ammonia (R00524, EC 3.5.1.49). Catalysed by formamidase: fmdA (ABFG95_03990).
* D-Glucono-1,5-lactone => D-Gluconic acid. D-Glucono-1,5-lactone + H2O <=> D-Gluconic acid (R01519, EC 3.1.1.17). Catalysed by gluconolactonase: ABFG95_01980, ABFG95_03970.

Name of this pathway: Carbon metabolism - Achromobacter sp. HNDS-1
KEGG pathway achh01200
Class: Pathway map

## Modules complete in this genome
* Serine biosynthesis, glycerate-3P => serine (M00020)
* Cysteine biosynthesis, serine => cysteine (M00021)
* Citrate cycle, first carbon oxidation, oxaloacetate => 2-oxoglutarate (M00010)
* Citrate cycle, second carbon oxidation, 2-oxoglutarate => oxaloacetate (M00011)
* Glyoxylate cycle (M00012)
* Glycolysis, core module involving three-carbon compounds (M00002)
* Pentose phosphate pathway, non-oxidative phase, fructose-6P => ribose-5P (M00007)
* CAM (Crassulacean acid metabolism), dark (M00168)
* Methylcitrate cycle (M00982)
